One subsystem of AGORA2 Escherichia coli KTE198, a genome-scale metabolic model of Escherichia coli KTE198, version 2.01: 5 reactions and 6 genes.

- D-arabino-6-Phospho-hex-3-ulose <=> D-Fructose 6-phosphate in the cytosol. 6-phospho-3-hexuloisomerase (EC 5.3.1.27), encoded by WP_001149591.1 or A157_RS15920.
- alpha,beta-Dihydroxyethyl-ThDP + formaldehyde <=> glycerone + proton + Thiamine diphosphate in the cytosol. alpha,beta-Dihydroxyethyl-TPP:formaldehyde glycolaldehydetransferase, encoded by WP_000006797.1.
- formaldehyde + D-xylulose 5-phosphate(2-) <=> glycerone + Glyceraldehyde 3-phosphate in the cytosol. D-Xylulose-5-phosphate:formaldehyde glycolaldehydetransferase, encoded by WP_000006797.1.
- hydroxymethylglutathione + Nicotinamide adenine dinucleotide <=> S-formylglutathionate(1-) + proton + Nicotinamide adenine dinucleotide - reduced in the cytosol. formaldehyde dehydrogenase (EC 1.1.1, 1.1.1.284), encoded by A157_RS09345 or WP_000842100.1.
- S-(hydroxymethyl)glutathione(1-) + Nicotinamide adenine dinucleotide phosphate <=> S-formylglutathionate(1-) + proton + Nicotinamide adenine dinucleotide phosphate - reduced in the cytosol. S-(hydroxymethyl)glutathione:NADP+ oxidoreductase (EC 1.1.1.284), encoded by WP_000646173.1 or (WP_000842100.1 or A157_RS09345).

Subsystem: Methane metabolism